AGORA2 Bacillus cereus Rock4 2: Starch and sucrose metabolism
Organism: Bacillus cereus Rock4 2
23 reactions and 22 genes.

1. Alpha-Amylase, Extracellular (Strch1 -> Strch2) (AMY1e)
   8 H2O + starch, structure 1 (1,6-{7[1,4-Glc], 4[1,4-Glc]}) → 8 D-glucose + starch, structure 2 (1,6-{2[1,4-Glc], [1,4-Glc]})  (extracellular space)

2. Oligo-1, 6-Glucosidase (Strch2 ->Strch3), Extracellular (O16G2e)
   H2O + starch, structure 2 (1,6-{2[1,4-Glc], [1,4-Glc]}) → D-glucose + Maltose  (extracellular space)

3. Alpha-Amylase, Extracellular (Glygn2 -> Glygn4) (AMY2e)
   glycogen, structure 2 (glycogenin-1,6-{7[1,4-Glc], 4[1,4-Glc]}) + 8 H2O → 8 D-glucose + glycogen, structure 4 (glycogenin-1,6-{2[1,4-Glc], [1,4-Glc]})  (extracellular space)

4. Oligo-1, 6-Glucosidase (Glygn4 -> Glygn5), Extracellular (O16G1e)
   glycogen, structure 4 (glycogenin-1,6-{2[1,4-Glc], [1,4-Glc]}) + H2O → D-glucose + glycogen, structure 5 (glycogenin-2[1,4-Glc])  (extracellular space)

5. Glucoamylase, Extracellular (Glygn5 -> Malt) (GAMYe)
   glycogen, structure 5 (glycogenin-2[1,4-Glc]) + H2O → Tyr-194 of apo-glycogenin protein (primer for glycogen synthesis) + Maltose  (extracellular space)

6. 1,4-beta-D-Glucan glucohydrolase (BGLA), EC 3.2.1.21
   cellobiose + H2O → 2 D-glucose  (cytosol)
   Genes: BCERE0023_RS18360

7. beta-glucosidase (methyl-alpha-D-glucoside) (MADGBG), EC 3.2.1.21
   H2O + alpha-Methyl-D-glucoside ⇌ D-glucose + methanol  (cytosol)
   Genes: BCERE0023_RS18360

8. beta-glucosidase (MBDGBG), EC 3.2.1.21
   H2O + beta-Methylglucoside ⇌ D-glucose + methanol  (cytosol)
   Genes: BCERE0023_RS18360

9. Sucrose:sucrose 1F-beta-D-fructosyltransferase (S1FBFRCTSLT)
   2 Sucrose ⇌ 1F-beta-D-Fructosylsucrose + D-glucose  (cytosol)
   Genes: WP_000658370.1 or BCERE0023_RS03075 or BCERE0023_RS22175 or WP_000150188.1

10. Maltodextrin glucosidase (dextrin) (DEXTRINASE), EC 3.2.1.20
   Dextrin + 5 H2O → 6 D-glucose  (cytosol)
   Genes: BCERE0023_RS19650 or WP_002101282.1 or WP_001044703.1

11. glycogen synthase (ADPGlc) (GLCS1), EC 2.4.1.21
   ADP alpha-D-glucoside(2-) → ADP + Glycogen + H+  (cytosol)
   Genes: BCERE0023_RS23955

12. glycogen phosphorylase (GLCP)
   Glycogen + phosphate → D-Glucose 1-phosphate  (cytosol)
   Genes: WP_000494101.1 or BCERE0023_RS23925

13. 3 phospho D glyceroyl phosphate alpha D glucose 1 phosphate 6 phosphotransferase (G16BPS)
   3-Phospho-D-glyceroyl phosphate + D-Glucose 1-phosphate ⇌ 3-Phospho-D-glycerate + Alpha-D-Glucose 1,6-bisphosphate  (cytosol)
   Genes: BCERE0023_RS22640

14. Glucose-1-phosphate cytidylyltransferase (EC 2.7.7.33) (G1PCT)
   CTP + D-Glucose 1-phosphate + H+ ⇌ CDPglucose + Diphosphate  (cytosol)
   Genes: WP_000648809.1 or BCERE0023_RS16870 or BCERE0023_RS16205 or WP_000864432.1

15. Isomaltose 6-alpha-D-glucanohydrolase (ISOMALT), EC 3.2.1.10
   H2O + Isomaltose, Brachiose → 2 D-glucose  (cytosol)
   Genes: WP_001044703.1 or WP_002101282.1 or BCERE0023_RS19650

16. Maltodextrin glucosidase (maltoheptaose) (MLTG5), EC 3.2.1.1
   H2O + maltoheptaose → D-glucose + Maltohexaose  (cytosol)
   Genes: WP_002101282.1 or WP_001044703.1 or BCERE0023_RS19650

17. Maltodextrin glucosidase (maltohexaose) (MLTG4), EC 3.2.1.1
   H2O + Maltohexaose → D-glucose + maltopentaose  (cytosol)
   Genes: WP_002101282.1 or WP_001044703.1 or BCERE0023_RS19650

18. Maltodextrin glucosidase (maltopentaose) (MLTG3), EC 3.2.1.1
   H2O + maltopentaose → D-glucose + Maltotetraose  (cytosol)
   Genes: WP_001044703.1 or WP_002101282.1 or BCERE0023_RS19650

19. Maltodextrin glucosidase (maltotetraose) (MLTG2), EC 3.2.1.1
   H2O + Maltotetraose → D-glucose + maltotriose  (cytosol)
   Genes: WP_001044703.1 or WP_002101282.1 or BCERE0023_RS19650

20. Maltodextrin Glucosidase (Maltotriose) (MLTG1), EC 3.2.1.20
   H2O + maltotriose → D-glucose + Maltose  (cytosol)
   Genes: BCERE0023_RS19650 or WP_001044703.1 or WP_002101282.1

21. Alpha-Glucosidase (MALT), EC 3.2.1.20
   H2O + Maltose → 2 D-glucose  (cytosol)
   Genes: (BCERE0023_RS19650 or WP_001044703.1 or WP_002101282.1) or BCERE0023_RS02165

22. maltose O-acetyltransferase (MALTATr), EC 2.3.1.79
   Acetyl-CoA + Maltose ⇌ Acetyl-maltose + CoA  (cytosol)
   Genes: (BCERE0023_RS22310 or WP_002196921.1) or (BCERE0023_RS16675 or BCERE0023_RS11990)

23. trehalose-6-phosphate hydrolase (TRE6PH), EC 3.2.1.93
   H2O + alpha,alpha-Trehalose 6-phosphate → D-Glucose 6-phosphate + D-glucose  (cytosol)
   Genes: BCERE0023_RS03235

Genes: BCERE0023_RS18360, BCERE0023_RS19650, WP_002101282.1, WP_001044703.1, BCERE0023_RS22640, WP_000648809.1, BCERE0023_RS16870, BCERE0023_RS16205, WP_000864432.1, WP_000494101.1, BCERE0023_RS23925, BCERE0023_RS23955, BCERE0023_RS02165, BCERE0023_RS22310, WP_002196921.1, BCERE0023_RS16675, BCERE0023_RS11990, WP_000658370.1, BCERE0023_RS03075, BCERE0023_RS22175, WP_000150188.1, BCERE0023_RS03235